One subsystem of iGC535_Chlorobenzene (cristalzucsd/Nitrosomonaseuropaea), a genome-scale metabolic model of an organism or community that the file does not name: 4 reactions and 2 genes.
The model file names no subsystems; reactions are grouped by the subsystem or pathway that their identifiers have in BiGG, VMH, KEGG or MetaCyc, so a group may be only a fragment of its pathway.

1. Bicarbonate transport via diffusion (extracellular to periplasm)
   Bicarbonate [extracellular space] <=> Bicarbonate [periplasm]

2. Methane Transport(extracellular via diffusion)
   Methane [extracellular space] <=> Methane [periplasm]

3. Toluene outer membrane porin transport
   Toluene [extracellular space] <=> Toluene [periplasm]
   Genes: ALW85_RS13290 or ALW85_RS05345

4. Benzaldehyde transport via diffusion (Extra-organism to periplasm)
   Benzaldehyde [periplasm] <=> Benzaldehyde [extracellular space]
   Genes: ALW85_RS13290 or ALW85_RS05345

Subsystem: Transport, Outer Membrane